One subsystem of Path2Models BMID000000141225, a genome-scale metabolic model of Streptococcus pyogenes serotype M3 (strain SSI-1): 24 reactions and 30 genes.
The model assigns no subsystems; reactions are grouped by the KEGG pathway of their KEGG reaction, so a group may be only a fragment of its pathway. Arrows are two-way because the pipeline did not curate directions.

reaction | equation | compartment | EC | gene rule | PMID
D-fructose-1,6-bisphosphate D-glyceraldehyde-3-phosphate-lyase (glycerone-phosphate-forming) | D-fructofuranose 1,6-bisphosphate(4-) <-> D-glyceraldehyde 3-phosphate + glycerone phosphate | intracellular | 4.1.2.13 | SPs0237 or MetaCyc_GHDO_281_MONOMER | -
2-dehydro-3-deoxy-D-gluconate-6-phosphate D-glyceraldehyde-3-phosphate-lyase | pyruvate + D-glyceraldehyde 3-phosphate <-> 2-dehydro-3-deoxy-6-phosphonato-D-gluconate(3-) | intracellular | 4.1.2.-, 4.1.2.14 | SPs1405 or MetaCyc_GHDO_1465_MONOMER | -
ATP:2-dehydro-3-deoxy-D-gluconate 6-phosphotransferase | H(+) + 2-dehydro-3-deoxy-6-phosphonato-D-gluconate(3-) + ADP <-> ATP + 2-dehydro-3-deoxy-D-gluconate | intracellular | 2.7.1.45 | SPs1406 or MetaCyc_GHDO_1466_MONOMER | -
6-Phospho-D-gluconate hydro-lyase(2-dehydro-3-deoxy-6-phospho-D-gluconate-forming) | H2O + 2-dehydro-3-deoxy-6-phosphonato-D-gluconate(3-) <-> 6-phosphonatooxy-D-gluconate | intracellular | 4.2.1.12 | - | -
6-phospho-D-gluconate:NADP+ 2-oxidoreductase (decarboxylating) | CO(2) + D-ribulose 5-phosphate(2-) + NADPH <-> 6-phosphonatooxy-D-gluconate + NADP(+) | intracellular | 1.1.1.-, 1.1.1.44 | - | -
ATP:D-Gluconate 6-phosphotransferase | H(+) + 6-phosphonatooxy-D-gluconate + ADP <-> ATP + D-gluconate | intracellular | 2.7.1.12 | MetaCyc_GHDO_442_MONOMER | -
6-Phospho-D-glucono-1,5-lactone lactonohydrolase | H2O + 6-O-phosphono-D-glucono-1,5-lactone <-> H(+) + 6-phosphonatooxy-D-gluconate | intracellular | 3.1.1.31 | - | -
D-glyceraldehyde 3-phosphate:NADP+ oxidoreductase | H2O + NADP(+) + D-glyceraldehyde 3-phosphate <-> 2 H(+) + 3-phospho-D-glycerate + NADPH | intracellular | 1.2.1.9 | MetaCyc_GHDO_244_MONOMER | -
D-glucose-6-phosphate:NADP+ 1-oxidoreductase | H(+) + 6-O-phosphono-D-glucono-1,5-lactone + NADPH <-> NADP(+) + beta-D-glucose 6-phosphate(2-) | intracellular | 1.1.1.49 | - | -
alpha-D-Glucose 6-phosphate ketol-isomerase | alpha-D-glucose 6-phosphate(2-) <-> beta-D-glucose 6-phosphate(2-) | intracellular | 5.1.3.15, 5.3.1.9 | SPs0162 | -
2-deoxy-D-ribose-5-phosphate acetaldehyde-lyase (D-glyceraldehyde-3-phosphate-forming) | D-glyceraldehyde 3-phosphate + acetaldehyde <-> 2-deoxy-D-ribofuranose 5-phosphate(2-) | intracellular | 4.1.2.4 | SPs0256 or MetaCyc_GHDO_300_MONOMER | -
2-deoxy-D-ribose 1-phosphate 1,5-phosphomutase | 2-deoxy-alpha-D-ribose 1-phosphate(2-) <-> 2-deoxy-D-ribofuranose 5-phosphate(2-) | intracellular | 5.4.2.7 | SPs1244 or MetaCyc_GHDO_1303_MONOMER | -
Sedoheptulose-7-phosphate:D-glyceraldehyde-3-phosphate glycolaldehyde transferase | sedoheptulose 7-phosphate(2-) + D-glyceraldehyde 3-phosphate <-> D-xylulose 5-phosphate(2-) + D-ribose 5-phosphate | intracellular | 2.2.1.1 | SPs0404 or MetaCyc_GHDO_448_MONOMER | -
ATP:D-ribose-5-phosphate diphosphotransferase | H(+) + AMP + 5-phosphoribosyl diphosphate <-> ATP + D-ribose 5-phosphate | intracellular | 2.7.6.1 | SPs0016 or SPs0983 or MetaCyc_GHDO_37_MONOMER or MetaCyc_GHDO_1039_MONOMER | -
D-Ribose 1,5-phosphomutase | alpha-D-ribose 1-phosphate(2-) <-> D-ribose 5-phosphate | intracellular | 5.4.2.2, 5.4.2.7 | SPs1244 or SPs1064 or MetaCyc_GHDO_1303_MONOMER | -
D-ribose-5-phosphate aldose-ketose-isomerase | D-ribulose 5-phosphate(2-) <-> D-ribose 5-phosphate | intracellular | 5.3.1.20, 5.3.1.6 | SPs1245 or MetaCyc_GHDO_1304_MONOMER | -
D-Ribulose-5-phosphate 3-epimerase | D-xylulose 5-phosphate(2-) <-> D-ribulose 5-phosphate(2-) | intracellular | 5.1.3.1 | SPs0197 or MetaCyc_GHDO_234_MONOMER | -
D-Fructose 6-phosphate:D-glyceraldehyde-3-phosphate glycolaldehyde transferase | D-xylulose 5-phosphate(2-) + D-erythrose 4-phosphate(2-) <-> D-glyceraldehyde 3-phosphate + beta-D-fructofuranose 6-phosphate(2-) | intracellular | 2.2.1.1 | SPs0404 or MetaCyc_GHDO_448_MONOMER | -
sedoheptulose-7-phosphate:D-glyceraldehyde-3-phosphate glyceronetransferase | D-erythrose 4-phosphate(2-) + beta-D-fructofuranose 6-phosphate(2-) <-> sedoheptulose 7-phosphate(2-) + D-glyceraldehyde 3-phosphate | intracellular | 2.2.1.2 | SPs0403 or SPs1679 or MetaCyc_GHDO_447_MONOMER | -
D-Xylulose 5-phosphate D-glyceraldehyde-3-phosphate-lyase (adding phosphate; acetyl-phosphate-forming) | H2O + acetyl phosphate(2-) + D-glyceraldehyde 3-phosphate <-> D-xylulose 5-phosphate(2-) + phosphate | intracellular | 4.1.2.22, 4.1.2.9 | - | -
ATP:D-fructose-6-phosphate 1-phosphotransferase | H(+) + D-fructofuranose 1,6-bisphosphate(4-) + ADP <-> ATP + beta-D-fructofuranose 6-phosphate(2-) | intracellular | 2.7.1.11 | SPs1112 or MetaCyc_GHDO_1168_MONOMER | -
alpha-D-Glucose 6-phosphate ketol-isomerase | beta-D-fructofuranose 6-phosphate(2-) <-> alpha-D-glucose 6-phosphate(2-) | intracellular | 5.3.1.9 | SPs0162 or MetaCyc_GHDO_199_MONOMER | -
D-Fructose-1,6-bisphosphate 1-phosphohydrolase | H2O + D-fructofuranose 1,6-bisphosphate(4-) <-> beta-D-fructofuranose 6-phosphate(2-) + phosphate | intracellular | 3.1.3.11 | SPs1112 | -
ADP:D-fructose-6-phosphate 1-phosphotransferase | H(+) + AMP + D-fructofuranose 1,6-bisphosphate(4-) <-> ADP + beta-D-fructofuranose 6-phosphate(2-) | intracellular | 2.7.1.146 | SPs1112 | -

Subsystem: Pentose phosphate pathway